One subsystem of EMBL GEMs Campylobacter coli aerotolerant OR12, a genome-scale metabolic model of Campylobacter coli aerotolerant OR12: 11 reactions and 10 genes.
The model file names no subsystems; reactions are grouped by the subsystem or pathway that their identifiers have in BiGG, VMH, KEGG or MetaCyc, so a group may be only a fragment of its pathway.

- Ethanol + NADP+ ⇌ Acetaldehyde + H+ + NADPH in the cytosol. Alcohol dehydrogenase (ethanol, NADP) (EC 1.1.1.1, 1.1.1.184, 1.1.1.2), encoded by FOC43_RS08465 [WP_002784160_1].
- D-Glycerate 2-phosphate ⇌ H2O + Phosphoenolpyruvate in the cytosol. Enolase (EC 4.2.1.11), encoded by WP_058914740.1.
- ADP + H+ + Phosphoenolpyruvate → ATP + Pyruvate in the cytosol. Pyruvate kinase (EC 2.7.1.40), encoded by pyk [WP_002780713_1].
- L-Lactate + NAD+ ⇌ H+ + NADH + Pyruvate in the cytosol. L-lactate dehydrogenase (EC 1.1.1.27), encoded by WP_052788553.1.
- D-Fructose 1,6-bisphosphate ⇌ Dihydroxyacetone phosphate + Glyceraldehyde 3-phosphate in the cytosol. Fructose-bisphosphate aldolase (EC 4.1.2.13), encoded by WP_002793415.1.
- Dihydroxyacetone phosphate ⇌ Glyceraldehyde 3-phosphate in the cytosol. Triose-phosphate isomerase (EC 5.3.1.1), encoded by WP_002779151.1.
- Glyceraldehyde 3-phosphate + NAD+ + Phosphate ⇌ 3-Phospho-D-glyceroyl phosphate + H+ + NADH in the cytosol. Glyceraldehyde-3-phosphate dehydrogenase (EC 1.2.1.59), encoded by WP_045243699.1.
- 3-Phospho-D-glyceroyl phosphate + H+ + NADPH → Glyceraldehyde 3-phosphate + NADP+ + Phosphate in the cytosol. Glyceraldehyde-3-phosphate dehydrogenase (NAD(P)+) (phosphorylating) (EC 1.2.1.59), encoded by WP_045243699.1.
- D-Fructose 1,6-bisphosphate + H2O → D-Fructose 6-phosphate + Phosphate in the cytosol. Fructose-bisphosphatase (EC 3.1.3.11), encoded by FOC43_RS03450 [WP_002788557_1].
- D-Glucose 6-phosphate ⇌ D-Fructose 6-phosphate in the cytosol. Glucose-6-phosphate isomerase (EC 5.3.1.9), encoded by FOC43_RS08540 [WP_004284364_1].
- D-Glycerate 2-phosphate ⇌ 3-Phospho-D-glycerate in the cytosol. Phosphoglycerate mutase (EC 5.4.2.12), encoded by WP_002793620.1.

Subsystem: Glycolysis / Gluconeogenesis